One subsystem of AGORA2 Bacillus thuringiensis MC28, a genome-scale metabolic model of Bacillus thuringiensis MC28, version 2.01: 14 reactions and 11 genes.

1. Cytosine Deaminase, EC 3.5.4.1
   cytosine + Water + proton -> Ammonium + uracil  (cytosol)
   Genes: MC28_RS18725

2. Pyrimidine-Nucleoside Phosphorylase (Uracil), EC 2.4.2.2, 2.4.2.3
   hydrogenphosphate + Uridine <-> alpha-D-Ribose 1-phosphate + uracil  (cytosol)
   Genes: MC28_RS16720 or MC28_RS05300

3. pyrimidine nucleoside phosphorylase cytosine, EC 2.4.2.2
   cytosine + alpha-D-Ribose 1-phosphate <-> Cytidine + hydrogenphosphate  (cytosol)
   Genes: MC28_RS05300 or MC28_RS16720

4. Cytidine Deaminase, EC 3.5.4.5
   Cytidine + Water + proton -> Ammonium + Uridine  (cytosol)
   Genes: MC28_RS17795 or MC28_RS05305

5. DCMP Deaminase, EC 3.5.4.12
   dCMP + Water + proton <-> dUMP + Ammonium  (cytosol)
   Genes: MC28_RS17920

6. 5-Nucleotidase (dUMP), EC 3.1.3.5, 3.1.3.89
   dUMP + Water -> Deoxyuridine + hydrogenphosphate  (cytosol)
   Genes: MC28_RS11330 or MC28_RS16795

7. NAD dependent dihydoorotic acid dehydrogenase
   (S)-dihydroorotate + Nicotinamide adenine dinucleotide -> proton + Nicotinamide adenine dinucleotide - reduced + Orotate  (cytosol)
   Genes: 1195464.3.3163_11.peg or 1195464.3.3164_10.peg

8. DUTP Diphosphatase, EC 3.6.1.-, 3.6.1.23, 3.6.1.9
   dUTP + Water -> dUMP + proton + Diphosphate  (cytosol)
   Genes: MC28_RS32490

9. 5-Methylcytosine aminohydrolase, EC 3.5.4.1
   5-Methylcytosine + Water + proton -> Ammonium + Thymine  (cytosol)
   Genes: MC28_RS18725

10. 5-Nucleotidase (UMP), EC 3.1.3.5
   Water + UMP -> hydrogenphosphate + Uridine  (cytosol)
   Genes: MC28_RS16795 or MC28_RS11330

11. 5-Nucleotidase (dCMP), EC 3.1.3.5, 3.1.3.89
   dCMP + Water -> Deoxycytidine + hydrogenphosphate  (cytosol)
   Genes: MC28_RS16795 or MC28_RS11330

12. Deoxycytidine Deaminase, EC 3.5.4.5
   Deoxycytidine + Water + proton -> Deoxyuridine + Ammonium  (cytosol)
   Genes: MC28_RS17795 or MC28_RS05305

13. 5-Nucleotidase (CMP), EC 3.1.3.5, 3.1.3.91
   CMP + Water -> Cytidine + hydrogenphosphate  (cytosol)
   Genes: MC28_RS11330 or MC28_RS16795

14. 5-Nucleotidase (dTMP), EC 3.1.3.35, 3.1.3.5, 3.1.3.89
   dTMP + Water -> hydrogenphosphate + Thymidine  (cytosol)
   Genes: MC28_RS16795 or MC28_RS11330

Genes: MC28_RS18725, MC28_RS17795, MC28_RS05305, MC28_RS17920, 1195464.3.3163_11.peg, 1195464.3.3164_10.peg, MC28_RS32490, MC28_RS11330, MC28_RS16795, MC28_RS05300, MC28_RS16720

Subsystem: Pyrimidine catabolism